AGORA2 Streptococcus agalactiae GB00963: Heme synthesis
Organism: Streptococcus agalactiae GB00963
7 reactions and 1 gene.

1. Ferrochelatase, Cytosol (FCLTc)
   Fe2+ + Protoporphyrin -> 2 proton + Protoheme  (cytosol)

2. glutamate-1-semialdehyde aminotransferase (G1SAT), EC 5.4.3.8
   L-Glutamate 1-semialdehyde <-> 5-Amino-4-oxopentanoate  (cytosol)

3. Porphobilinogen Synthase (PPBNGS), EC 4.2.1.24
   2 5-Amino-4-oxopentanoate -> 2 Water + proton + Porphobilinogen  (cytosol)

4. Hydroxymethylbilane Synthase (HMBS), EC 2.5.1.61, 4.3.1.8
   Water + 4 Porphobilinogen -> Hydroxymethylbilane + 4 Ammonium  (cytosol)

5. Uroporphyrinogen-Iii Synthase (UPP3S), EC 4.2.1.75
   Hydroxymethylbilane -> Water + Uroporphyrinogen III  (cytosol)

6. Uroporphyrinogen Decarboxylase (Uroporphyrinogen Iii) (UPPDC1), EC 4.1.1.37
   4 proton + Uroporphyrinogen III -> 4 Carbon dioxide + Coproporphyrinogen III  (cytosol)

7. Coproporphyrinogen Oxidase (O2 Required) (CPPPGO), EC 1.3.3.3
   Coproporphyrinogen III + 2 proton + O2 -> 2 Carbon dioxide + 2 Water + Protoporphyrinogen IX  (cytosol)
   Genes: SAG0372_RS0100055